One subsystem of ecoli_k12 (kshitijtandon/fisabio-gapseq-workshop), a genome-scale metabolic model of an organism or community that the file does not name: 3 reactions and 9 genes.

1. Pyruvaldehyde:NAD+ oxidoreductase, EC 1.2.1.22
   H2O + NAD + 2-Oxopropanal -> 2 H+ + Pyruvate + NADH  (cytosol)
   Genes: NP_414846.1 or NP_415816.1 or NP_415903.4 or NP_415933.1 or NP_415961.1 or NP_416042.2 or NP_417147.1 or NP_418045.4

2. L-Fuculose-1-phosphate lactaldehyde-lyase, EC 4.1.2.17
   L-Fuculose1-phosphate <-> Glycerone-phosphate + L-Lactaldehyde  (cytosol)
   Genes: NP_417218.1

3. (S)-lactaldehyde:NAD+ oxidoreductase, EC 1.2.1.21
   H2O + NAD + L-Lactaldehyde -> 2 H+ + NADH + L-Lactate  (cytosol)
   Genes: NP_414846.1 or NP_415816.1 or NP_415903.4 or NP_415933.1 or NP_415961.1 or NP_416042.2 or NP_417147.1 or NP_418045.4

Genes: NP_414846.1, NP_415816.1, NP_415903.4, NP_415933.1, NP_415961.1, NP_416042.2, NP_417147.1, NP_418045.4, NP_417218.1

Subsystem: lactate biosynthesis (archaea)